GCA_014931415.1 (dienerlab/2026_strain_course): N-acetyl-D-galactosamine degradation
Organism: an organism or community that the file does not name
7 reactions and 3 genes.

- H2O + N-Acetyl-D-glucosamine 6-phosphate → Acetate + D-Glucosamine phosphate in the cytosol. N-Acetyl-D-glucosamine-6-phosphate amidohydrolase (EC 3.5.1.25), encoded by CP063121_1_4.
- H2O + N-Acetyl-D-galactosamine 6-phosphate ⇌ Acetate + D-Galactosamine 6-phosphate in the cytosol. N-Acetyl-D-galactosamine 6-phosphate amidohydrolase (EC 3.5.1.25), encoded by CP063121_1_4.
- H2O + D-Galactosamine 6-phosphate → H+ + NH3 + D-Tagatose 6-phosphate in the cytosol. rxn11877 (EC 5.3.1.-), encoded by CP063121_1_4.
- ATP + D-Tagatose 6-phosphate → H+ + ADP + D-Tagatose 1,6-biphosphate in the cytosol. ATP:D-tagatose-6-phosphate 1-phosphotransferase (EC 2.7.1.11), encoded by CP063121_1_870.
- D-Tagatose 1,6-biphosphate ⇌ Glycerone-phosphate + Glyceraldehyde3-phosphate in the cytosol. D-tagatose 1,6-bisphosphate D-glyceraldehyde-3-phosphate-lyase (glycerone-phosphate-forming) (EC 4.1.2.40), no gene assigned.
- H+ + ATP + N-Acetyl-D-chondrosamine → ADP + N-Acetyl-alpha-D-galactosamine 1-phosphate in the cytosol. ATP:N-acetyl-D-galactosamine 1-phosphotransferase (EC 2.7.1.157, 2.7.1.162), encoded by CP063121_1_1253.
- ATP + N-Acetyl-D-chondrosamine → ADP + N-Acetyl-D-galactosamine 6-phosphate in the cytosol. n-acetyl galactosamine kinase, encoded by CP063121_1_1253.

Genes: CP063121_1_4, CP063121_1_870, CP063121_1_1253